One subsystem of 888050.3 (emmamglass/ProbioticsAndWomensHealth), a genome-scale metabolic model of Schaalia cardiffensis F0333: 6 reactions and 9 genes.
The model file names no subsystems; reactions are grouped by the subsystem or pathway that their identifiers have in BiGG, VMH, KEGG or MetaCyc, so a group may be only a fragment of its pathway.
Gene identifiers with a prefix, such as dgi:Desgi_3847, appear to be sequence matches in KEGG and can belong to other species.

1. Formate dehydrogenase (NADP+), EC 1.17.1.10, 1.2.1.43
   NADP + Formate → NADPH + CO2  (cytosol)
   Genes: dgi:Desgi_3847 or dex:HWD60_06710

2. Coenzyme B:coenzyme M:methanophenazine oxidoreductase, EC 1.8.98.1
   CoM-S-S-CoB + Dihydromethanophenazine ⇌ HTP + Methanophenazine + CoM  (cytosol)
   Genes: capf:FOC45_10365

3. Phosphofructokinase, EC 2.7.1.11
   D-fructose-6-phosphate + ATP ⇌ D-fructose-1,6-bisphosphate + ADP + H+  (cytosol)
   Genes: tez:BKM78_10280 or amy:ADJ76_00810

4. Fructose-Bisphosphate Aldolase, Putative, EC 4.1.2.13
   Glycerone-phosphate + Glyceraldehyde3-phosphate ⇌ D-fructose-1,6-bisphosphate  (cytosol)
   Genes: actt:DDD63_10415

5. 5,10-methylenetetrahydromethanopterin:glycine hydroxymethyltransferase, EC 2.1.2.-, 2.1.2.1
   H4MPT + L-Serine ⇌ 5,10-Methylenetetrahydromethanopterin + H2O + Glycine  (cytosol)
   Genes: soo:FBF35_08185 or fnc:HMPREF0946_01282

6. (2S)-Lactyl-2-Diphospho-5'-Guanosine:7,8-Didemethyl-8-Hydroxy-5-Deazariboflavin Lactylphosphotransferase, EC 2.7.8.28
   7,8-didemethyl-8-hydroxy-5-deazariboflavin + lactyl-(2)-diphospho-(5')-guanosine → 10-[(2S,3S,4R)-5-{[(1S)-1-carboxylatoethyl phosphonato]oxy}-2,3,4-trihydroxypentyl]-8-hydroxy- 2,4-dioxo-2H,3H,4H,10H-pyrimido[4,5-b]quinolin-3-ide + H+ + GMP  (cytosol)
   Genes: gac:GACE_1169

Genes: dgi:Desgi_3847, dex:HWD60_06710, capf:FOC45_10365, tez:BKM78_10280, amy:ADJ76_00810, soo:FBF35_08185, fnc:HMPREF0946_01282, actt:DDD63_10415, gac:GACE_1169

Subsystem: Methane metabolism